The Consensus Genome-Scale Metabolic Model of Yeast (hongzhonglu/digital_cell_course): Glycerophospholipid metabolism (part 2 of 3)
Organism: Saccharomyces cerevisiae S288C
300 reactions and 20 genes.

reaction | equation | compartment | EC | gene rule | PMID
r_2634: MLCL (2-16:1, 3-16:1, 4-16:1):PC (1-18:0, 2-18:1) acyltransferase, mitochondrial membrane | monolysocardiolipin (2-16:1, 3-16:1, 4-16:1) + phosphatidylcholine (1-18:0, 2-18:1) <=> cardiolipin (1-18:1, 2-16:1, 3-16:1, 4-16:1) + 1-acylglycerophosphocholine (18:0) | mitochondrial membrane | 2.3.1.23 | TAZ1 [YPR140W] | 22345606
r_2764: MLCL (1-18:1, 2-16:1, 4-16:1):PC (1-16:0, 2-16:1) acyltransferase, mitochondrial membrane | monolysocardiolipin (1-18:1, 2-16:1, 4-16:1) + phosphatidylcholine (1-16:0, 2-16:1) <=> cardiolipin (1-18:1, 2-16:1, 3-16:1, 4-16:1) + 1-acylglycerophosphocholine (16:0) | mitochondrial membrane | 2.3.1.23 | TAZ1 [YPR140W] | 22345606
r_2765: MLCL (1-18:1, 2-16:1, 4-16:1):PC (1-16:1, 2-16:1) acyltransferase, mitochondrial membrane | monolysocardiolipin (1-18:1, 2-16:1, 4-16:1) + phosphatidylcholine (1-16:1, 2-16:1) <=> cardiolipin (1-18:1, 2-16:1, 3-16:1, 4-16:1) + 1-acylglycerophosphocholine (16:1) | mitochondrial membrane | 2.3.1.23 | TAZ1 [YPR140W] | 22345606
r_2766: MLCL (1-18:1, 2-16:1, 4-16:1):PC (1-18:0, 2-16:1) acyltransferase, mitochondrial membrane | monolysocardiolipin (1-18:1, 2-16:1, 4-16:1) + phosphatidylcholine (1-18:0, 2-16:1) <=> cardiolipin (1-18:1, 2-16:1, 3-16:1, 4-16:1) + 1-acylglycerophosphocholine (18:0) | mitochondrial membrane | 2.3.1.23 | TAZ1 [YPR140W] | 22345606
r_2767: MLCL (1-18:1, 2-16:1, 4-16:1):PC (1-18:1, 2-16:1) acyltransferase, mitochondrial membrane | monolysocardiolipin (1-18:1, 2-16:1, 4-16:1) + phosphatidylcholine (1-18:1, 2-16:1) <=> cardiolipin (1-18:1, 2-16:1, 3-16:1, 4-16:1) + 1-acylglycerophosphocholine (18:1) | mitochondrial membrane | 2.3.1.23 | TAZ1 [YPR140W] | 22345606
r_2639: MLCL (2-16:1, 3-18:0, 4-16:1):PC (1-18:1, 2-16:1) acyltransferase, mitochondrial membrane | monolysocardiolipin (2-16:1, 3-18:0, 4-16:1) + phosphatidylcholine (1-18:1, 2-16:1) <=> cardiolipin (1-16:1, 2-16:1, 3-18:0, 4-16:1) + 1-acylglycerophosphocholine (18:1) | mitochondrial membrane | 2.3.1.23 | TAZ1 [YPR140W] | 22345606
r_2636: MLCL (2-16:1, 3-18:0, 4-16:1):PC (1-16:0, 2-16:1) acyltransferase, mitochondrial membrane | monolysocardiolipin (2-16:1, 3-18:0, 4-16:1) + phosphatidylcholine (1-16:0, 2-16:1) <=> cardiolipin (1-16:1, 2-16:1, 3-18:0, 4-16:1) + 1-acylglycerophosphocholine (16:0) | mitochondrial membrane | 2.3.1.23 | TAZ1 [YPR140W] | 22345606
r_2637: MLCL (2-16:1, 3-18:0, 4-16:1):PC (1-16:1, 2-16:1) acyltransferase, mitochondrial membrane | monolysocardiolipin (2-16:1, 3-18:0, 4-16:1) + phosphatidylcholine (1-16:1, 2-16:1) <=> cardiolipin (1-16:1, 2-16:1, 3-18:0, 4-16:1) + 1-acylglycerophosphocholine (16:1) | mitochondrial membrane | 2.3.1.23 | TAZ1 [YPR140W] | 22345606
r_2638: MLCL (2-16:1, 3-18:0, 4-16:1):PC (1-18:0, 2-16:1) acyltransferase, mitochondrial membrane | monolysocardiolipin (2-16:1, 3-18:0, 4-16:1) + phosphatidylcholine (1-18:0, 2-16:1) <=> cardiolipin (1-16:1, 2-16:1, 3-18:0, 4-16:1) + 1-acylglycerophosphocholine (18:0) | mitochondrial membrane | 2.3.1.23 | TAZ1 [YPR140W] | 22345606
r_2642: MLCL (2-16:1, 3-18:0, 4-16:1):PC (1-18:0, 2-18:1) acyltransferase, mitochondrial membrane | monolysocardiolipin (2-16:1, 3-18:0, 4-16:1) + phosphatidylcholine (1-18:0, 2-18:1) <=> cardiolipin (1-18:1, 2-16:1, 3-18:0, 4-16:1) + 1-acylglycerophosphocholine (18:0) | mitochondrial membrane | 2.3.1.23 | TAZ1 [YPR140W] | 22345606
r_2640: MLCL (2-16:1, 3-18:0, 4-16:1):PC (1-16:0, 2-18:1) acyltransferase, mitochondrial membrane | monolysocardiolipin (2-16:1, 3-18:0, 4-16:1) + phosphatidylcholine (1-16:0, 2-18:1) <=> cardiolipin (1-18:1, 2-16:1, 3-18:0, 4-16:1) + 1-acylglycerophosphocholine (16:0) | mitochondrial membrane | 2.3.1.23 | TAZ1 [YPR140W] | 22345606
r_2641: MLCL (2-16:1, 3-18:0, 4-16:1):PC (1-16:1, 2-18:1) acyltransferase, mitochondrial membrane | monolysocardiolipin (2-16:1, 3-18:0, 4-16:1) + phosphatidylcholine (1-16:1, 2-18:1) <=> cardiolipin (1-18:1, 2-16:1, 3-18:0, 4-16:1) + 1-acylglycerophosphocholine (16:1) | mitochondrial membrane | 2.3.1.23 | TAZ1 [YPR140W] | 22345606
r_2643: MLCL (2-16:1, 3-18:0, 4-16:1):PC (1-18:1, 2-18:1) acyltransferase, mitochondrial membrane | monolysocardiolipin (2-16:1, 3-18:0, 4-16:1) + phosphatidylcholine (1-18:1, 2-18:1) <=> cardiolipin (1-18:1, 2-16:1, 3-18:0, 4-16:1) + 1-acylglycerophosphocholine (18:1) | mitochondrial membrane | 2.3.1.23 | TAZ1 [YPR140W] | 22345606
r_2647: MLCL (2-16:1, 3-18:1, 4-16:1):PC (1-18:1, 2-16:1) acyltransferase, mitochondrial membrane | monolysocardiolipin (2-16:1, 3-18:1, 4-16:1) + phosphatidylcholine (1-18:1, 2-16:1) <=> cardiolipin (1-16:1, 2-16:1, 3-18:1, 4-16:1) + 1-acylglycerophosphocholine (18:1) | mitochondrial membrane | 2.3.1.23 | TAZ1 [YPR140W] | 22345606
r_2644: MLCL (2-16:1, 3-18:1, 4-16:1):PC (1-16:0, 2-16:1) acyltransferase, mitochondrial membrane | monolysocardiolipin (2-16:1, 3-18:1, 4-16:1) + phosphatidylcholine (1-16:0, 2-16:1) <=> cardiolipin (1-16:1, 2-16:1, 3-18:1, 4-16:1) + 1-acylglycerophosphocholine (16:0) | mitochondrial membrane | 2.3.1.23 | TAZ1 [YPR140W] | 22345606
r_2645: MLCL (2-16:1, 3-18:1, 4-16:1):PC (1-16:1, 2-16:1) acyltransferase, mitochondrial membrane | monolysocardiolipin (2-16:1, 3-18:1, 4-16:1) + phosphatidylcholine (1-16:1, 2-16:1) <=> cardiolipin (1-16:1, 2-16:1, 3-18:1, 4-16:1) + 1-acylglycerophosphocholine (16:1) | mitochondrial membrane | 2.3.1.23 | TAZ1 [YPR140W] | 22345606
r_2646: MLCL (2-16:1, 3-18:1, 4-16:1):PC (1-18:0, 2-16:1) acyltransferase, mitochondrial membrane | monolysocardiolipin (2-16:1, 3-18:1, 4-16:1) + phosphatidylcholine (1-18:0, 2-16:1) <=> cardiolipin (1-16:1, 2-16:1, 3-18:1, 4-16:1) + 1-acylglycerophosphocholine (18:0) | mitochondrial membrane | 2.3.1.23 | TAZ1 [YPR140W] | 22345606
r_2736: MLCL (1-16:1, 2-16:1, 4-16:1):PC (1-16:0, 2-18:1) acyltransferase, mitochondrial membrane | monolysocardiolipin (1-16:1, 2-16:1, 4-16:1) + phosphatidylcholine (1-16:0, 2-18:1) <=> cardiolipin (1-16:1, 2-16:1, 3-18:1, 4-16:1) + 1-acylglycerophosphocholine (16:0) | mitochondrial membrane | 2.3.1.23 | TAZ1 [YPR140W] | 22345606
r_2737: MLCL (1-16:1, 2-16:1, 4-16:1):PC (1-16:1, 2-18:1) acyltransferase, mitochondrial membrane | monolysocardiolipin (1-16:1, 2-16:1, 4-16:1) + phosphatidylcholine (1-16:1, 2-18:1) <=> cardiolipin (1-16:1, 2-16:1, 3-18:1, 4-16:1) + 1-acylglycerophosphocholine (16:1) | mitochondrial membrane | 2.3.1.23 | TAZ1 [YPR140W] | 22345606
r_2738: MLCL (1-16:1, 2-16:1, 4-16:1):PC (1-18:0, 2-18:1) acyltransferase, mitochondrial membrane | monolysocardiolipin (1-16:1, 2-16:1, 4-16:1) + phosphatidylcholine (1-18:0, 2-18:1) <=> cardiolipin (1-16:1, 2-16:1, 3-18:1, 4-16:1) + 1-acylglycerophosphocholine (18:0) | mitochondrial membrane | 2.3.1.23 | TAZ1 [YPR140W] | 22345606
r_2739: MLCL (1-16:1, 2-16:1, 4-16:1):PC (1-18:1, 2-18:1) acyltransferase, mitochondrial membrane | monolysocardiolipin (1-16:1, 2-16:1, 4-16:1) + phosphatidylcholine (1-18:1, 2-18:1) <=> cardiolipin (1-16:1, 2-16:1, 3-18:1, 4-16:1) + 1-acylglycerophosphocholine (18:1) | mitochondrial membrane | 2.3.1.23 | TAZ1 [YPR140W] | 22345606
r_2651: MLCL (2-16:1, 3-18:1, 4-16:1):PC (1-18:1, 2-18:1) acyltransferase, mitochondrial membrane | monolysocardiolipin (2-16:1, 3-18:1, 4-16:1) + phosphatidylcholine (1-18:1, 2-18:1) <=> cardiolipin (1-18:1, 2-16:1, 3-18:1, 4-16:1) + 1-acylglycerophosphocholine (18:1) | mitochondrial membrane | 2.3.1.23 | TAZ1 [YPR140W] | 22345606
r_2648: MLCL (2-16:1, 3-18:1, 4-16:1):PC (1-16:0, 2-18:1) acyltransferase, mitochondrial membrane | monolysocardiolipin (2-16:1, 3-18:1, 4-16:1) + phosphatidylcholine (1-16:0, 2-18:1) <=> cardiolipin (1-18:1, 2-16:1, 3-18:1, 4-16:1) + 1-acylglycerophosphocholine (16:0) | mitochondrial membrane | 2.3.1.23 | TAZ1 [YPR140W] | 22345606
r_2649: MLCL (2-16:1, 3-18:1, 4-16:1):PC (1-16:1, 2-18:1) acyltransferase, mitochondrial membrane | monolysocardiolipin (2-16:1, 3-18:1, 4-16:1) + phosphatidylcholine (1-16:1, 2-18:1) <=> cardiolipin (1-18:1, 2-16:1, 3-18:1, 4-16:1) + 1-acylglycerophosphocholine (16:1) | mitochondrial membrane | 2.3.1.23 | TAZ1 [YPR140W] | 22345606
r_2650: MLCL (2-16:1, 3-18:1, 4-16:1):PC (1-18:0, 2-18:1) acyltransferase, mitochondrial membrane | monolysocardiolipin (2-16:1, 3-18:1, 4-16:1) + phosphatidylcholine (1-18:0, 2-18:1) <=> cardiolipin (1-18:1, 2-16:1, 3-18:1, 4-16:1) + 1-acylglycerophosphocholine (18:0) | mitochondrial membrane | 2.3.1.23 | TAZ1 [YPR140W] | 22345606
r_2768: MLCL (1-18:1, 2-16:1, 4-16:1):PC (1-16:0, 2-18:1) acyltransferase, mitochondrial membrane | monolysocardiolipin (1-18:1, 2-16:1, 4-16:1) + phosphatidylcholine (1-16:0, 2-18:1) <=> cardiolipin (1-18:1, 2-16:1, 3-18:1, 4-16:1) + 1-acylglycerophosphocholine (16:0) | mitochondrial membrane | 2.3.1.23 | TAZ1 [YPR140W] | 22345606
r_2769: MLCL (1-18:1, 2-16:1, 4-16:1):PC (1-16:1, 2-18:1) acyltransferase, mitochondrial membrane | monolysocardiolipin (1-18:1, 2-16:1, 4-16:1) + phosphatidylcholine (1-16:1, 2-18:1) <=> cardiolipin (1-18:1, 2-16:1, 3-18:1, 4-16:1) + 1-acylglycerophosphocholine (16:1) | mitochondrial membrane | 2.3.1.23 | TAZ1 [YPR140W] | 22345606
r_2770: MLCL (1-18:1, 2-16:1, 4-16:1):PC (1-18:0, 2-18:1) acyltransferase, mitochondrial membrane | monolysocardiolipin (1-18:1, 2-16:1, 4-16:1) + phosphatidylcholine (1-18:0, 2-18:1) <=> cardiolipin (1-18:1, 2-16:1, 3-18:1, 4-16:1) + 1-acylglycerophosphocholine (18:0) | mitochondrial membrane | 2.3.1.23 | TAZ1 [YPR140W] | 22345606
r_2771: MLCL (1-18:1, 2-16:1, 4-16:1):PC (1-18:1, 2-18:1) acyltransferase, mitochondrial membrane | monolysocardiolipin (1-18:1, 2-16:1, 4-16:1) + phosphatidylcholine (1-18:1, 2-18:1) <=> cardiolipin (1-18:1, 2-16:1, 3-18:1, 4-16:1) + 1-acylglycerophosphocholine (18:1) | mitochondrial membrane | 2.3.1.23 | TAZ1 [YPR140W] | 22345606
r_2655: MLCL (2-16:1, 3-16:0, 4-18:1):PC (1-18:1, 2-16:1) acyltransferase, mitochondrial membrane | monolysocardiolipin (2-16:1, 3-16:0, 4-18:1) + phosphatidylcholine (1-18:1, 2-16:1) <=> cardiolipin (1-16:1, 2-16:1, 3-16:0, 4-18:1) + 1-acylglycerophosphocholine (18:1) | mitochondrial membrane | 2.3.1.23 | TAZ1 [YPR140W] | 22345606
r_2652: MLCL (2-16:1, 3-16:0, 4-18:1):PC (1-16:0, 2-16:1) acyltransferase, mitochondrial membrane | monolysocardiolipin (2-16:1, 3-16:0, 4-18:1) + phosphatidylcholine (1-16:0, 2-16:1) <=> cardiolipin (1-16:1, 2-16:1, 3-16:0, 4-18:1) + 1-acylglycerophosphocholine (16:0) | mitochondrial membrane | 2.3.1.23 | TAZ1 [YPR140W] | 22345606
r_2653: MLCL (2-16:1, 3-16:0, 4-18:1):PC (1-16:1, 2-16:1) acyltransferase, mitochondrial membrane | monolysocardiolipin (2-16:1, 3-16:0, 4-18:1) + phosphatidylcholine (1-16:1, 2-16:1) <=> cardiolipin (1-16:1, 2-16:1, 3-16:0, 4-18:1) + 1-acylglycerophosphocholine (16:1) | mitochondrial membrane | 2.3.1.23 | TAZ1 [YPR140W] | 22345606
r_2654: MLCL (2-16:1, 3-16:0, 4-18:1):PC (1-18:0, 2-16:1) acyltransferase, mitochondrial membrane | monolysocardiolipin (2-16:1, 3-16:0, 4-18:1) + phosphatidylcholine (1-18:0, 2-16:1) <=> cardiolipin (1-16:1, 2-16:1, 3-16:0, 4-18:1) + 1-acylglycerophosphocholine (18:0) | mitochondrial membrane | 2.3.1.23 | TAZ1 [YPR140W] | 22345606
r_2658: MLCL (2-16:1, 3-16:0, 4-18:1):PC (1-18:0, 2-18:1) acyltransferase, mitochondrial membrane | monolysocardiolipin (2-16:1, 3-16:0, 4-18:1) + phosphatidylcholine (1-18:0, 2-18:1) <=> cardiolipin (1-18:1, 2-16:1, 3-16:0, 4-18:1) + 1-acylglycerophosphocholine (18:0) | mitochondrial membrane | 2.3.1.23 | TAZ1 [YPR140W] | 22345606
r_2656: MLCL (2-16:1, 3-16:0, 4-18:1):PC (1-16:0, 2-18:1) acyltransferase, mitochondrial membrane | monolysocardiolipin (2-16:1, 3-16:0, 4-18:1) + phosphatidylcholine (1-16:0, 2-18:1) <=> cardiolipin (1-18:1, 2-16:1, 3-16:0, 4-18:1) + 1-acylglycerophosphocholine (16:0) | mitochondrial membrane | 2.3.1.23 | TAZ1 [YPR140W] | 22345606
r_2657: MLCL (2-16:1, 3-16:0, 4-18:1):PC (1-16:1, 2-18:1) acyltransferase, mitochondrial membrane | monolysocardiolipin (2-16:1, 3-16:0, 4-18:1) + phosphatidylcholine (1-16:1, 2-18:1) <=> cardiolipin (1-18:1, 2-16:1, 3-16:0, 4-18:1) + 1-acylglycerophosphocholine (16:1) | mitochondrial membrane | 2.3.1.23 | TAZ1 [YPR140W] | 22345606
r_2659: MLCL (2-16:1, 3-16:0, 4-18:1):PC (1-18:1, 2-18:1) acyltransferase, mitochondrial membrane | monolysocardiolipin (2-16:1, 3-16:0, 4-18:1) + phosphatidylcholine (1-18:1, 2-18:1) <=> cardiolipin (1-18:1, 2-16:1, 3-16:0, 4-18:1) + 1-acylglycerophosphocholine (18:1) | mitochondrial membrane | 2.3.1.23 | TAZ1 [YPR140W] | 22345606
r_2663: MLCL (2-16:1, 3-16:1, 4-18:1):PC (1-18:1, 2-16:1) acyltransferase, mitochondrial membrane | monolysocardiolipin (2-16:1, 3-16:1, 4-18:1) + phosphatidylcholine (1-18:1, 2-16:1) <=> cardiolipin (1-16:1, 2-16:1, 3-16:1, 4-18:1) + 1-acylglycerophosphocholine (18:1) | mitochondrial membrane | 2.3.1.23 | TAZ1 [YPR140W] | 22345606
r_2660: MLCL (2-16:1, 3-16:1, 4-18:1):PC (1-16:0, 2-16:1) acyltransferase, mitochondrial membrane | monolysocardiolipin (2-16:1, 3-16:1, 4-18:1) + phosphatidylcholine (1-16:0, 2-16:1) <=> cardiolipin (1-16:1, 2-16:1, 3-16:1, 4-18:1) + 1-acylglycerophosphocholine (16:0) | mitochondrial membrane | 2.3.1.23 | TAZ1 [YPR140W] | 22345606
r_2661: MLCL (2-16:1, 3-16:1, 4-18:1):PC (1-16:1, 2-16:1) acyltransferase, mitochondrial membrane | monolysocardiolipin (2-16:1, 3-16:1, 4-18:1) + phosphatidylcholine (1-16:1, 2-16:1) <=> cardiolipin (1-16:1, 2-16:1, 3-16:1, 4-18:1) + 1-acylglycerophosphocholine (16:1) | mitochondrial membrane | 2.3.1.23 | TAZ1 [YPR140W] | 22345606
r_2662: MLCL (2-16:1, 3-16:1, 4-18:1):PC (1-18:0, 2-16:1) acyltransferase, mitochondrial membrane | monolysocardiolipin (2-16:1, 3-16:1, 4-18:1) + phosphatidylcholine (1-18:0, 2-16:1) <=> cardiolipin (1-16:1, 2-16:1, 3-16:1, 4-18:1) + 1-acylglycerophosphocholine (18:0) | mitochondrial membrane | 2.3.1.23 | TAZ1 [YPR140W] | 22345606
r_2740: MLCL (1-16:1, 2-16:1, 4-18:1):PC (1-16:0, 2-16:1) acyltransferase, mitochondrial membrane | monolysocardiolipin (1-16:1, 2-16:1, 4-18:1) + phosphatidylcholine (1-16:0, 2-16:1) <=> cardiolipin (1-16:1, 2-16:1, 3-16:1, 4-18:1) + 1-acylglycerophosphocholine (16:0) | mitochondrial membrane | 2.3.1.23 | TAZ1 [YPR140W] | 22345606
r_2741: MLCL (1-16:1, 2-16:1, 4-18:1):PC (1-16:1, 2-16:1) acyltransferase, mitochondrial membrane | monolysocardiolipin (1-16:1, 2-16:1, 4-18:1) + phosphatidylcholine (1-16:1, 2-16:1) <=> cardiolipin (1-16:1, 2-16:1, 3-16:1, 4-18:1) + 1-acylglycerophosphocholine (16:1) | mitochondrial membrane | 2.3.1.23 | TAZ1 [YPR140W] | 22345606
r_2742: MLCL (1-16:1, 2-16:1, 4-18:1):PC (1-18:0, 2-16:1) acyltransferase, mitochondrial membrane | monolysocardiolipin (1-16:1, 2-16:1, 4-18:1) + phosphatidylcholine (1-18:0, 2-16:1) <=> cardiolipin (1-16:1, 2-16:1, 3-16:1, 4-18:1) + 1-acylglycerophosphocholine (18:0) | mitochondrial membrane | 2.3.1.23 | TAZ1 [YPR140W] | 22345606
r_2743: MLCL (1-16:1, 2-16:1, 4-18:1):PC (1-18:1, 2-16:1) acyltransferase, mitochondrial membrane | monolysocardiolipin (1-16:1, 2-16:1, 4-18:1) + phosphatidylcholine (1-18:1, 2-16:1) <=> cardiolipin (1-16:1, 2-16:1, 3-16:1, 4-18:1) + 1-acylglycerophosphocholine (18:1) | mitochondrial membrane | 2.3.1.23 | TAZ1 [YPR140W] | 22345606
r_2667: MLCL (2-16:1, 3-16:1, 4-18:1):PC (1-18:1, 2-18:1) acyltransferase, mitochondrial membrane | monolysocardiolipin (2-16:1, 3-16:1, 4-18:1) + phosphatidylcholine (1-18:1, 2-18:1) <=> cardiolipin (1-18:1, 2-16:1, 3-16:1, 4-18:1) + 1-acylglycerophosphocholine (18:1) | mitochondrial membrane | 2.3.1.23 | TAZ1 [YPR140W] | 22345606
r_2664: MLCL (2-16:1, 3-16:1, 4-18:1):PC (1-16:0, 2-18:1) acyltransferase, mitochondrial membrane | monolysocardiolipin (2-16:1, 3-16:1, 4-18:1) + phosphatidylcholine (1-16:0, 2-18:1) <=> cardiolipin (1-18:1, 2-16:1, 3-16:1, 4-18:1) + 1-acylglycerophosphocholine (16:0) | mitochondrial membrane | 2.3.1.23 | TAZ1 [YPR140W] | 22345606
r_2665: MLCL (2-16:1, 3-16:1, 4-18:1):PC (1-16:1, 2-18:1) acyltransferase, mitochondrial membrane | monolysocardiolipin (2-16:1, 3-16:1, 4-18:1) + phosphatidylcholine (1-16:1, 2-18:1) <=> cardiolipin (1-18:1, 2-16:1, 3-16:1, 4-18:1) + 1-acylglycerophosphocholine (16:1) | mitochondrial membrane | 2.3.1.23 | TAZ1 [YPR140W] | 22345606
r_2666: MLCL (2-16:1, 3-16:1, 4-18:1):PC (1-18:0, 2-18:1) acyltransferase, mitochondrial membrane | monolysocardiolipin (2-16:1, 3-16:1, 4-18:1) + phosphatidylcholine (1-18:0, 2-18:1) <=> cardiolipin (1-18:1, 2-16:1, 3-16:1, 4-18:1) + 1-acylglycerophosphocholine (18:0) | mitochondrial membrane | 2.3.1.23 | TAZ1 [YPR140W] | 22345606
r_2772: MLCL (1-18:1, 2-16:1, 4-18:1):PC (1-16:0, 2-16:1) acyltransferase, mitochondrial membrane | monolysocardiolipin (1-18:1, 2-16:1, 4-18:1) + phosphatidylcholine (1-16:0, 2-16:1) <=> cardiolipin (1-18:1, 2-16:1, 3-16:1, 4-18:1) + 1-acylglycerophosphocholine (16:0) | mitochondrial membrane | 2.3.1.23 | TAZ1 [YPR140W] | 22345606
r_2773: MLCL (1-18:1, 2-16:1, 4-18:1):PC (1-16:1, 2-16:1) acyltransferase, mitochondrial membrane | monolysocardiolipin (1-18:1, 2-16:1, 4-18:1) + phosphatidylcholine (1-16:1, 2-16:1) <=> cardiolipin (1-18:1, 2-16:1, 3-16:1, 4-18:1) + 1-acylglycerophosphocholine (16:1) | mitochondrial membrane | 2.3.1.23 | TAZ1 [YPR140W] | 22345606
r_2774: MLCL (1-18:1, 2-16:1, 4-18:1):PC (1-18:0, 2-16:1) acyltransferase, mitochondrial membrane | monolysocardiolipin (1-18:1, 2-16:1, 4-18:1) + phosphatidylcholine (1-18:0, 2-16:1) <=> cardiolipin (1-18:1, 2-16:1, 3-16:1, 4-18:1) + 1-acylglycerophosphocholine (18:0) | mitochondrial membrane | 2.3.1.23 | TAZ1 [YPR140W] | 22345606
r_2775: MLCL (1-18:1, 2-16:1, 4-18:1):PC (1-18:1, 2-16:1) acyltransferase, mitochondrial membrane | monolysocardiolipin (1-18:1, 2-16:1, 4-18:1) + phosphatidylcholine (1-18:1, 2-16:1) <=> cardiolipin (1-18:1, 2-16:1, 3-16:1, 4-18:1) + 1-acylglycerophosphocholine (18:1) | mitochondrial membrane | 2.3.1.23 | TAZ1 [YPR140W] | 22345606
r_2671: MLCL (2-18:1, 3-16:0, 4-16:1):PC (1-18:1, 2-16:1) acyltransferase, mitochondrial membrane | monolysocardiolipin (2-18:1, 3-16:0, 4-16:1) + phosphatidylcholine (1-18:1, 2-16:1) <=> cardiolipin (1-16:1, 2-18:1, 3-16:0, 4-16:1) + 1-acylglycerophosphocholine (18:1) | mitochondrial membrane | 2.3.1.23 | TAZ1 [YPR140W] | 22345606
r_2668: MLCL (2-18:1, 3-16:0, 4-16:1):PC (1-16:0, 2-16:1) acyltransferase, mitochondrial membrane | monolysocardiolipin (2-18:1, 3-16:0, 4-16:1) + phosphatidylcholine (1-16:0, 2-16:1) <=> cardiolipin (1-16:1, 2-18:1, 3-16:0, 4-16:1) + 1-acylglycerophosphocholine (16:0) | mitochondrial membrane | 2.3.1.23 | TAZ1 [YPR140W] | 22345606
r_2669: MLCL (2-18:1, 3-16:0, 4-16:1):PC (1-16:1, 2-16:1) acyltransferase, mitochondrial membrane | monolysocardiolipin (2-18:1, 3-16:0, 4-16:1) + phosphatidylcholine (1-16:1, 2-16:1) <=> cardiolipin (1-16:1, 2-18:1, 3-16:0, 4-16:1) + 1-acylglycerophosphocholine (16:1) | mitochondrial membrane | 2.3.1.23 | TAZ1 [YPR140W] | 22345606
r_2670: MLCL (2-18:1, 3-16:0, 4-16:1):PC (1-18:0, 2-16:1) acyltransferase, mitochondrial membrane | monolysocardiolipin (2-18:1, 3-16:0, 4-16:1) + phosphatidylcholine (1-18:0, 2-16:1) <=> cardiolipin (1-16:1, 2-18:1, 3-16:0, 4-16:1) + 1-acylglycerophosphocholine (18:0) | mitochondrial membrane | 2.3.1.23 | TAZ1 [YPR140W] | 22345606
r_2674: MLCL (2-18:1, 3-16:0, 4-16:1):PC (1-18:0, 2-18:1) acyltransferase, mitochondrial membrane | monolysocardiolipin (2-18:1, 3-16:0, 4-16:1) + phosphatidylcholine (1-18:0, 2-18:1) <=> 1-acylglycerophosphocholine (18:0) + cardiolipin (1-18:1, 2-18:1, 3-16:0, 4-16:1) | mitochondrial membrane | 2.3.1.23 | TAZ1 [YPR140W] | 22345606
r_2678: MLCL (2-18:1, 3-16:1, 4-16:1):PC (1-18:0, 2-16:1) acyltransferase, mitochondrial membrane | monolysocardiolipin (2-18:1, 3-16:1, 4-16:1) + phosphatidylcholine (1-18:0, 2-16:1) <=> cardiolipin (1-16:1, 2-18:1, 3-16:1, 4-16:1) + 1-acylglycerophosphocholine (18:0) | mitochondrial membrane | 2.3.1.23 | TAZ1 [YPR140W] | 22345606
r_2676: MLCL (2-18:1, 3-16:1, 4-16:1):PC (1-16:0, 2-16:1) acyltransferase, mitochondrial membrane | monolysocardiolipin (2-18:1, 3-16:1, 4-16:1) + phosphatidylcholine (1-16:0, 2-16:1) <=> cardiolipin (1-16:1, 2-18:1, 3-16:1, 4-16:1) + 1-acylglycerophosphocholine (16:0) | mitochondrial membrane | 2.3.1.23 | TAZ1 [YPR140W] | 22345606
r_2677: MLCL (2-18:1, 3-16:1, 4-16:1):PC (1-16:1, 2-16:1) acyltransferase, mitochondrial membrane | monolysocardiolipin (2-18:1, 3-16:1, 4-16:1) + phosphatidylcholine (1-16:1, 2-16:1) <=> cardiolipin (1-16:1, 2-18:1, 3-16:1, 4-16:1) + 1-acylglycerophosphocholine (16:1) | mitochondrial membrane | 2.3.1.23 | TAZ1 [YPR140W] | 22345606
r_2679: MLCL (2-18:1, 3-16:1, 4-16:1):PC (1-18:1, 2-16:1) acyltransferase, mitochondrial membrane | monolysocardiolipin (2-18:1, 3-16:1, 4-16:1) + phosphatidylcholine (1-18:1, 2-16:1) <=> cardiolipin (1-16:1, 2-18:1, 3-16:1, 4-16:1) + 1-acylglycerophosphocholine (18:1) | mitochondrial membrane | 2.3.1.23 | TAZ1 [YPR140W] | 22345606
r_2796: MLCL (1-16:1, 2-18:1, 4-16:1):PC (1-16:0, 2-16:1) acyltransferase, mitochondrial membrane | monolysocardiolipin (1-16:1, 2-18:1, 4-16:1) + phosphatidylcholine (1-16:0, 2-16:1) <=> cardiolipin (1-16:1, 2-18:1, 3-16:1, 4-16:1) + 1-acylglycerophosphocholine (16:0) | mitochondrial membrane | 2.3.1.23 | TAZ1 [YPR140W] | 22345606
r_2797: MLCL (1-16:1, 2-18:1, 4-16:1):PC (1-16:1, 2-16:1) acyltransferase, mitochondrial membrane | monolysocardiolipin (1-16:1, 2-18:1, 4-16:1) + phosphatidylcholine (1-16:1, 2-16:1) <=> cardiolipin (1-16:1, 2-18:1, 3-16:1, 4-16:1) + 1-acylglycerophosphocholine (16:1) | mitochondrial membrane | 2.3.1.23 | TAZ1 [YPR140W] | 22345606
r_2798: MLCL (1-16:1, 2-18:1, 4-16:1):PC (1-18:0, 2-16:1) acyltransferase, mitochondrial membrane | monolysocardiolipin (1-16:1, 2-18:1, 4-16:1) + phosphatidylcholine (1-18:0, 2-16:1) <=> cardiolipin (1-16:1, 2-18:1, 3-16:1, 4-16:1) + 1-acylglycerophosphocholine (18:0) | mitochondrial membrane | 2.3.1.23 | TAZ1 [YPR140W] | 22345606
r_2799: MLCL (1-16:1, 2-18:1, 4-16:1):PC (1-18:1, 2-16:1) acyltransferase, mitochondrial membrane | monolysocardiolipin (1-16:1, 2-18:1, 4-16:1) + phosphatidylcholine (1-18:1, 2-16:1) <=> cardiolipin (1-16:1, 2-18:1, 3-16:1, 4-16:1) + 1-acylglycerophosphocholine (18:1) | mitochondrial membrane | 2.3.1.23 | TAZ1 [YPR140W] | 22345606
r_2675: MLCL (2-18:1, 3-16:0, 4-16:1):PC (1-18:1, 2-18:1) acyltransferase, mitochondrial membrane | monolysocardiolipin (2-18:1, 3-16:0, 4-16:1) + phosphatidylcholine (1-18:1, 2-18:1) <=> 1-acylglycerophosphocholine (18:1) + cardiolipin (1-18:1, 2-18:1, 3-16:0, 4-16:1) | mitochondrial membrane | 2.3.1.23 | TAZ1 [YPR140W] | 22345606
r_2683: MLCL (2-18:1, 3-16:1, 4-16:1):PC (1-18:1, 2-18:1) acyltransferase, mitochondrial membrane | monolysocardiolipin (2-18:1, 3-16:1, 4-16:1) + phosphatidylcholine (1-18:1, 2-18:1) <=> 1-acylglycerophosphocholine (18:1) + cardiolipin (1-18:1, 2-18:1, 3-16:1, 4-16:1) | mitochondrial membrane | 2.3.1.23 | TAZ1 [YPR140W] | 22345606
r_2687: MLCL (2-18:1, 3-18:0, 4-16:1):PC (1-18:1, 2-16:1) acyltransferase, mitochondrial membrane | monolysocardiolipin (2-18:1, 3-18:0, 4-16:1) + phosphatidylcholine (1-18:1, 2-16:1) <=> cardiolipin (1-16:1, 2-18:1, 3-18:0, 4-16:1) + 1-acylglycerophosphocholine (18:1) | mitochondrial membrane | 2.3.1.23 | TAZ1 [YPR140W] | 22345606
r_2684: MLCL (2-18:1, 3-18:0, 4-16:1):PC (1-16:0, 2-16:1) acyltransferase, mitochondrial membrane | monolysocardiolipin (2-18:1, 3-18:0, 4-16:1) + phosphatidylcholine (1-16:0, 2-16:1) <=> cardiolipin (1-16:1, 2-18:1, 3-18:0, 4-16:1) + 1-acylglycerophosphocholine (16:0) | mitochondrial membrane | 2.3.1.23 | TAZ1 [YPR140W] | 22345606
r_2685: MLCL (2-18:1, 3-18:0, 4-16:1):PC (1-16:1, 2-16:1) acyltransferase, mitochondrial membrane | monolysocardiolipin (2-18:1, 3-18:0, 4-16:1) + phosphatidylcholine (1-16:1, 2-16:1) <=> cardiolipin (1-16:1, 2-18:1, 3-18:0, 4-16:1) + 1-acylglycerophosphocholine (16:1) | mitochondrial membrane | 2.3.1.23 | TAZ1 [YPR140W] | 22345606
r_2686: MLCL (2-18:1, 3-18:0, 4-16:1):PC (1-18:0, 2-16:1) acyltransferase, mitochondrial membrane | monolysocardiolipin (2-18:1, 3-18:0, 4-16:1) + phosphatidylcholine (1-18:0, 2-16:1) <=> cardiolipin (1-16:1, 2-18:1, 3-18:0, 4-16:1) + 1-acylglycerophosphocholine (18:0) | mitochondrial membrane | 2.3.1.23 | TAZ1 [YPR140W] | 22345606
r_2682: MLCL (2-18:1, 3-16:1, 4-16:1):PC (1-18:0, 2-18:1) acyltransferase, mitochondrial membrane | monolysocardiolipin (2-18:1, 3-16:1, 4-16:1) + phosphatidylcholine (1-18:0, 2-18:1) <=> 1-acylglycerophosphocholine (18:0) + cardiolipin (1-18:1, 2-18:1, 3-16:1, 4-16:1) | mitochondrial membrane | 2.3.1.23 | TAZ1 [YPR140W] | 22345606
r_2690: MLCL (2-18:1, 3-18:0, 4-16:1):PC (1-18:0, 2-18:1) acyltransferase, mitochondrial membrane | monolysocardiolipin (2-18:1, 3-18:0, 4-16:1) + phosphatidylcholine (1-18:0, 2-18:1) <=> 1-acylglycerophosphocholine (18:0) + cardiolipin (1-18:1, 2-18:1, 3-18:0, 4-16:1) | mitochondrial membrane | 2.3.1.23 | TAZ1 [YPR140W] | 22345606
r_2694: MLCL (2-18:1, 3-18:1, 4-16:1):PC (1-18:0, 2-16:1) acyltransferase, mitochondrial membrane | monolysocardiolipin (2-18:1, 3-18:1, 4-16:1) + phosphatidylcholine (1-18:0, 2-16:1) <=> cardiolipin (1-16:1, 2-18:1, 3-18:1, 4-16:1) + 1-acylglycerophosphocholine (18:0) | mitochondrial membrane | 2.3.1.23 | TAZ1 [YPR140W] | 22345606
r_2692: MLCL (2-18:1, 3-18:1, 4-16:1):PC (1-16:0, 2-16:1) acyltransferase, mitochondrial membrane | monolysocardiolipin (2-18:1, 3-18:1, 4-16:1) + phosphatidylcholine (1-16:0, 2-16:1) <=> cardiolipin (1-16:1, 2-18:1, 3-18:1, 4-16:1) + 1-acylglycerophosphocholine (16:0) | mitochondrial membrane | 2.3.1.23 | TAZ1 [YPR140W] | 22345606
r_2693: MLCL (2-18:1, 3-18:1, 4-16:1):PC (1-16:1, 2-16:1) acyltransferase, mitochondrial membrane | monolysocardiolipin (2-18:1, 3-18:1, 4-16:1) + phosphatidylcholine (1-16:1, 2-16:1) <=> cardiolipin (1-16:1, 2-18:1, 3-18:1, 4-16:1) + 1-acylglycerophosphocholine (16:1) | mitochondrial membrane | 2.3.1.23 | TAZ1 [YPR140W] | 22345606
r_2695: MLCL (2-18:1, 3-18:1, 4-16:1):PC (1-18:1, 2-16:1) acyltransferase, mitochondrial membrane | monolysocardiolipin (2-18:1, 3-18:1, 4-16:1) + phosphatidylcholine (1-18:1, 2-16:1) <=> cardiolipin (1-16:1, 2-18:1, 3-18:1, 4-16:1) + 1-acylglycerophosphocholine (18:1) | mitochondrial membrane | 2.3.1.23 | TAZ1 [YPR140W] | 22345606
r_2800: MLCL (1-16:1, 2-18:1, 4-16:1):PC (1-16:0, 2-18:1) acyltransferase, mitochondrial membrane | monolysocardiolipin (1-16:1, 2-18:1, 4-16:1) + phosphatidylcholine (1-16:0, 2-18:1) <=> cardiolipin (1-16:1, 2-18:1, 3-18:1, 4-16:1) + 1-acylglycerophosphocholine (16:0) | mitochondrial membrane | 2.3.1.23 | TAZ1 [YPR140W] | 22345606
r_2801: MLCL (1-16:1, 2-18:1, 4-16:1):PC (1-16:1, 2-18:1) acyltransferase, mitochondrial membrane | monolysocardiolipin (1-16:1, 2-18:1, 4-16:1) + phosphatidylcholine (1-16:1, 2-18:1) <=> cardiolipin (1-16:1, 2-18:1, 3-18:1, 4-16:1) + 1-acylglycerophosphocholine (16:1) | mitochondrial membrane | 2.3.1.23 | TAZ1 [YPR140W] | 22345606
r_2802: MLCL (1-16:1, 2-18:1, 4-16:1):PC (1-18:0, 2-18:1) acyltransferase, mitochondrial membrane | monolysocardiolipin (1-16:1, 2-18:1, 4-16:1) + phosphatidylcholine (1-18:0, 2-18:1) <=> cardiolipin (1-16:1, 2-18:1, 3-18:1, 4-16:1) + 1-acylglycerophosphocholine (18:0) | mitochondrial membrane | 2.3.1.23 | TAZ1 [YPR140W] | 22345606
r_2803: MLCL (1-16:1, 2-18:1, 4-16:1):PC (1-18:1, 2-18:1) acyltransferase, mitochondrial membrane | monolysocardiolipin (1-16:1, 2-18:1, 4-16:1) + phosphatidylcholine (1-18:1, 2-18:1) <=> cardiolipin (1-16:1, 2-18:1, 3-18:1, 4-16:1) + 1-acylglycerophosphocholine (18:1) | mitochondrial membrane | 2.3.1.23 | TAZ1 [YPR140W] | 22345606
r_2691: MLCL (2-18:1, 3-18:0, 4-16:1):PC (1-18:1, 2-18:1) acyltransferase, mitochondrial membrane | monolysocardiolipin (2-18:1, 3-18:0, 4-16:1) + phosphatidylcholine (1-18:1, 2-18:1) <=> 1-acylglycerophosphocholine (18:1) + cardiolipin (1-18:1, 2-18:1, 3-18:0, 4-16:1) | mitochondrial membrane | 2.3.1.23 | TAZ1 [YPR140W] | 22345606
r_2699: MLCL (2-18:1, 3-18:1, 4-16:1):PC (1-18:1, 2-18:1) acyltransferase, mitochondrial membrane | monolysocardiolipin (2-18:1, 3-18:1, 4-16:1) + phosphatidylcholine (1-18:1, 2-18:1) <=> 1-acylglycerophosphocholine (18:1) + cardiolipin (1-18:1, 2-18:1, 3-18:1, 4-16:1) | mitochondrial membrane | 2.3.1.23 | TAZ1 [YPR140W] | 22345606
r_2703: MLCL (2-18:1, 3-16:0, 4-18:1):PC (1-18:1, 2-16:1) acyltransferase, mitochondrial membrane | monolysocardiolipin (2-18:1, 3-16:0, 4-18:1) + phosphatidylcholine (1-18:1, 2-16:1) <=> cardiolipin (1-16:1, 2-18:1, 3-16:0, 4-18:1) + 1-acylglycerophosphocholine (18:1) | mitochondrial membrane | 2.3.1.23 | TAZ1 [YPR140W] | 22345606
r_2700: MLCL (2-18:1, 3-16:0, 4-18:1):PC (1-16:0, 2-16:1) acyltransferase, mitochondrial membrane | monolysocardiolipin (2-18:1, 3-16:0, 4-18:1) + phosphatidylcholine (1-16:0, 2-16:1) <=> cardiolipin (1-16:1, 2-18:1, 3-16:0, 4-18:1) + 1-acylglycerophosphocholine (16:0) | mitochondrial membrane | 2.3.1.23 | TAZ1 [YPR140W] | 22345606
r_2701: MLCL (2-18:1, 3-16:0, 4-18:1):PC (1-16:1, 2-16:1) acyltransferase, mitochondrial membrane | monolysocardiolipin (2-18:1, 3-16:0, 4-18:1) + phosphatidylcholine (1-16:1, 2-16:1) <=> cardiolipin (1-16:1, 2-18:1, 3-16:0, 4-18:1) + 1-acylglycerophosphocholine (16:1) | mitochondrial membrane | 2.3.1.23 | TAZ1 [YPR140W] | 22345606
r_2702: MLCL (2-18:1, 3-16:0, 4-18:1):PC (1-18:0, 2-16:1) acyltransferase, mitochondrial membrane | monolysocardiolipin (2-18:1, 3-16:0, 4-18:1) + phosphatidylcholine (1-18:0, 2-16:1) <=> cardiolipin (1-16:1, 2-18:1, 3-16:0, 4-18:1) + 1-acylglycerophosphocholine (18:0) | mitochondrial membrane | 2.3.1.23 | TAZ1 [YPR140W] | 22345606
r_2698: MLCL (2-18:1, 3-18:1, 4-16:1):PC (1-18:0, 2-18:1) acyltransferase, mitochondrial membrane | monolysocardiolipin (2-18:1, 3-18:1, 4-16:1) + phosphatidylcholine (1-18:0, 2-18:1) <=> 1-acylglycerophosphocholine (18:0) + cardiolipin (1-18:1, 2-18:1, 3-18:1, 4-16:1) | mitochondrial membrane | 2.3.1.23 | TAZ1 [YPR140W] | 22345606
r_2706: MLCL (2-18:1, 3-16:0, 4-18:1):PC (1-18:0, 2-18:1) acyltransferase, mitochondrial membrane | monolysocardiolipin (2-18:1, 3-16:0, 4-18:1) + phosphatidylcholine (1-18:0, 2-18:1) <=> 1-acylglycerophosphocholine (18:0) + cardiolipin (1-18:1, 2-18:1, 3-16:0, 4-18:1) | mitochondrial membrane | 2.3.1.23 | TAZ1 [YPR140W] | 22345606